One subsystem of K_pneumonieae_rBioNet (opencobra/cobratoolbox), a genome-scale metabolic model of Klebsiella pneumoniae subsp. pneumoniae MGH 78578: 43 reactions and 30 genes.

1. core oligosaccharide lipid A transport via ABC system (periplasm)
   H2O [cytosol] + ATP(4-) [cytosol] + core oligosaccharide lipid A [cytosol] -> H+ [cytosol] + ADP [cytosol] + phosphate [cytosol] + core oligosaccharide lipid A [periplasm]
   Genes: KPN_00941

2. 4-amino-4-deoxy-L-arabinotransferase (LPS lipid A modification, periplasmic face of membrane))
   core oligosaccharide lipid A + undecaprenyl phosphate-4-amino-4-deoxy-L-arabinose -> 4-Amino-4-deoxy-L-arabinose modified core oligosaccharide lipid A + Undecaprenyl phosphate  (periplasm)
   Genes: KPN_03843

3. undecaprenyl phosphate transport (cytoplasm to periplasm)
   Undecaprenyl phosphate [periplasm] -> Undecaprenyl phosphate [cytosol]

4. undecaprenyl phosphate-L-Ara4FN transferase
   Undecaprenyl phosphate + uridine 5''-diphospho-{beta}-4-deoxy-4-formamido-L-arabinose -> UDP + undecaprenyl phosphate-4-amino-4-formyl-L-arabinose  (cytosol)
   Genes: KPN_03846

5. undecaprenyl phosphate-L-Ara4FN formylase
   H2O + undecaprenyl phosphate-4-amino-4-formyl-L-arabinose -> Formate + undecaprenyl phosphate-4-amino-4-deoxy-L-arabinose  (cytosol)

6. enterobacterial common antigen transferase (flippase, cytoplasm to periplasm)
   Undecaprenyl-diphospho N-acetylglucosamine-N-acetylmannosaminuronate-N-acetamido-4,6-dideoxy-D-galactose [cytosol] -> Undecaprenyl-diphospho N-acetylglucosamine-N-acetylmannosaminuronate-N-acetamido-4,6-dideoxy-D-galactose [periplasm]
   Genes: KPN_04292

7. enterobacterial common antigen polymerase (periplasm)
   2 Undecaprenyl-diphospho N-acetylglucosamine-N-acetylmannosaminuronate-N-acetamido-4,6-dideoxy-D-galactose -> H+ + (enterobacterial common antigen)x2 undecaprenyl-diphosphate + Undecaprenyl diphosphate  (periplasm)
   Genes: KPN_04285 and KPN_04294

8. enterobacterial common antigen polymerase (periplasm)
   Undecaprenyl-diphospho N-acetylglucosamine-N-acetylmannosaminuronate-N-acetamido-4,6-dideoxy-D-galactose + (enterobacterial common antigen)x2 undecaprenyl-diphosphate -> H+ + Undecaprenyl diphosphate + (enterobacterial common antigen)x3 undecaprenyl-diphosphate  (periplasm)
   Genes: KPN_04285 and KPN_04294

9. enterobacterial common antigen polymerase (periplasm)
   Undecaprenyl-diphospho N-acetylglucosamine-N-acetylmannosaminuronate-N-acetamido-4,6-dideoxy-D-galactose + (enterobacterial common antigen)x3 undecaprenyl-diphosphate -> H+ + Undecaprenyl diphosphate + (enterobacterial common antigen)x4 undecaprenyl-diphosphate  (periplasm)
   Genes: KPN_04285 and KPN_04294

10. UDP-galacturonate 4-epimerase
   NAD+ + UDPgalacturonate <-> 2 H+ + NADH + UDP-D-glucuronate  (cytosol)
   Genes: KPN_02492

11. UDP-glucuronate C-4'' decarboxylase, EC 1.1.1.305
   NAD+ + UDP-D-glucuronate -> NADH + CO2 + UDP-4-keto-pyranose  (cytosol)
   Genes: KPN_03845

12. UDP-4''-ketopentose:UDP-4-amino-4-deoxy-L-arabinose aminotransferase, EC 2.6.1.87
   L-Glutamate + UDP-4-keto-pyranose <-> 2-Oxoglutarate + uridine 5''-diphospho-{beta}-4-deoxy-4-amino-L-arabinose  (cytosol)
   Genes: KPN_03847

13. UDP-L-Ara4N formyltransferase, EC 2.1.2.13
   10-Formyltetrahydrofolate + uridine 5''-diphospho-{beta}-4-deoxy-4-amino-L-arabinose -> H+ + 5,6,7,8-Tetrahydrofolate + uridine 5''-diphospho-{beta}-4-deoxy-4-formamido-L-arabinose  (cytosol)
   Genes: KPN_03845

14. KDO(2)-lipid IV A transport via vector (periplasm to extracellular)
   KDO(2)-lipid IV(A) [periplasm] -> KDO(2)-lipid IV(A) [extracellular space]

15. 3-deoxy -D-manno-octulosonic -acid 8-phosphate synthase, EC 2.5.1.55
   H2O + D-Arabinose 5-phosphate + Phosphoenolpyruvate -> phosphate + 3-Deoxy-D-manno-octulosonate 8-phosphate  (cytosol)
   Genes: KPN_02230

16. 3-deoxy-manno-octulosonate-8-phosphatase, EC 3.1.3.45
   H2O + 3-Deoxy-D-manno-octulosonate 8-phosphate -> phosphate + 3-Deoxy-D-manno-2-octulosonate  (cytosol)
   Genes: KPN_03608

17. 3-deoxy-manno-octulosonate cytidylyltransferase, EC 2.7.7.38
   CTP + 3-Deoxy-D-manno-2-octulosonate -> Diphosphate + CMP-3-deoxy-D-manno-octulosonate  (cytosol)
   Genes: KPN_00945

18. 3-deoxy-D-manno-octulosonic acid transferase, EC 2.4.99.12
   2,3,2'3'-Tetrakis(beta-hydroxymyristoyl)-D-glucosaminyl-1,6-beta-D-glucosamine 1,4'-bisphosphate + CMP-3-deoxy-D-manno-octulosonate -> H+ + CMP + KDO-lipid IV(A)  (cytosol)
   Genes: KPN_03972

19. 3-deoxy-D-manno-octulosonic acid transferase, EC 2.4.99.13
   CMP-3-deoxy-D-manno-octulosonate + KDO-lipid IV(A) -> H+ + CMP + KDO(2)-lipid IV(A)  (cytosol)
   Genes: KPN_03972

20. Endotoxin Synthesis (lauroyl transferase), EC 2.3.1.241
   Dodecanoyl-ACP (n-C12:0ACP) + KDO(2)-lipid IV(A) -> acyl carrier protein + KDO(2)-lipid IV(A) with laurate  (cytosol)
   Genes: KPN_01068

21. UDP-N-acetylglucosamine acyltransferase, EC 2.3.1.129
   (R)-3-Hydroxytetradecanoyl-[acyl-carrier protein] + UDP-N-acetyl-D-glucosamine <-> acyl carrier protein + UDP-3-O-(3-hydroxytetradecanoyl)-N-acetylglucosamine  (cytosol)
   Genes: KPN_00194

22. UDP-3-O-acetylglucosamine deacetylase, EC 3.5.1.108
   H2O + UDP-3-O-(3-hydroxytetradecanoyl)-N-acetylglucosamine -> Acetate + UDP-3-O-(3-hydroxytetradecanoyl)-D-glucosamine  (cytosol)
   Genes: KPN_00100

23. UDP-3-O-(3-hydroxymyristoyl)glucosamine acyltransferase, EC 2.3.1.191
   (R)-3-Hydroxytetradecanoyl-[acyl-carrier protein] + UDP-3-O-(3-hydroxytetradecanoyl)-D-glucosamine -> H+ + acyl carrier protein + UDP-2,3-bis(3-hydroxytetradecanoyl)glucosamine  (cytosol)
   Genes: KPN_00192

24. Lipid A disaccaride synthase, EC 2.4.1.182
   2,3-Bis(3-hydroxytetradecanoyl)-beta-D-glucosaminyl 1-phosphate + UDP-2,3-bis(3-hydroxytetradecanoyl)glucosamine -> H+ + UDP + Lipid A Disaccharide  (cytosol)
   Genes: KPN_00195

25. UDP-sugar hydrolase, EC 3.6.1.54
   H2O + UDP-2,3-bis(3-hydroxytetradecanoyl)glucosamine -> 2 H+ + UMP + 2,3-Bis(3-hydroxytetradecanoyl)-beta-D-glucosaminyl 1-phosphate  (cytosol)
   Genes: KPN_00480

26. Endotoxin Synthesis (myristoyl transferase), EC 2.3.1.243
   Myristoyl-ACP (n-C14:0ACP) + KDO(2)-lipid IV(A) with laurate -> acyl carrier protein + KDO(2)-lipid (A)  (cytosol)
   Genes: KPN_02370

27. heptosyltransferase I (LPS core synthesis), EC 2.4
   ADP-L-glycero-D-manno-heptose + KDO(2)-lipid (A) -> H+ + ADP + heptosyl-kdo2-lipidA  (cytosol)
   Genes: KPN_03965

28. heptosyltransferase II (LPS core synthesis), EC 2
   ADP-L-glycero-D-manno-heptose + heptosyl-kdo2-lipidA -> H+ + ADP + heptosyl-heptosyl-kdo2-lipidA  (cytosol)
   Genes: KPN_03964

29. lipid A transport via ABC system (periplasm)
   H2O [cytosol] + ATP(4-) [cytosol] + KDO(2)-lipid (A) [cytosol] -> H+ [cytosol] + ADP [cytosol] + phosphate [cytosol] + KDO(2)-lipid (A) [periplasm]
   Genes: KPN_00941

30. phosphoethanolamine transferase (c-C16:1)
   phosphatidylethanolamine (dihexadec-9enoyl, n-C16:1) + KDO(2)-lipid (A) -> 1,2-Diacyl-sn-glycerol (dihexadec-9-enoyl, n-C16:1) + phosphoethanolamine KDO(2)-lipid (A)  (periplasm)
   Genes: KPN_03904

31. phosphoethanolamine transferase (c-C16:1)
   phosphatidylethanolamine (dioctadec-11-enoyl, n-C18:1) + KDO(2)-lipid (A) -> 1,2-Diacyl-sn-glycerol (dioctadec-11-enoyl, n-C18:1) + phosphoethanolamine KDO(2)-lipid (A)  (periplasm)
   Genes: KPN_03904

32. Endotoxin Synthesis (palmitoleoyl ACP)
   cis-hexadec-9-enoyl-[acyl-carrier protein] (n-C16:1) + KDO(2)-lipid IV(A) -> acyl carrier protein + KDO(2)-lipid IV(A) with palmitoleoyl  (cytosol)
   Genes: KPN_01167

33. Endotoxin Synthesis (myristoyl transferase)
   Myristoyl-ACP (n-C14:0ACP) + KDO(2)-lipid IV(A) with palmitoleoyl -> acyl carrier protein + cold adapted KDO(2)-lipid (A)  (cytosol)
   Genes: KPN_02370

34. lipid (cold) A transport via ABC system (periplasm)
   H2O [cytosol] + ATP(4-) [cytosol] + cold adapted KDO(2)-lipid (A) [cytosol] -> H+ [cytosol] + ADP [cytosol] + phosphate [cytosol] + cold adapted KDO(2)-lipid (A) [periplasm]
   Genes: KPN_00941

35. cold lipid A transport via vector (periplasm to extracellular)
   cold adapted KDO(2)-lipid (A) [periplasm] -> cold adapted KDO(2)-lipid (A) [extracellular space]

36. core oligosaccharide lipid A:hexadecanoate transferase (n-C16:0) (extracellular membrane)
   H+ + core oligosaccharide lipid A + Hexadecanoate (n-C16:0) -> H2O + hepta-acylated core oligosaccharide lipid A (E. coli)  (extracellular space)
   Genes: KPN_00655

37. Lipid A:hexadecanoate transferase (n-C16:0) (extracellular membrane)
   H+ + Hexadecanoate (n-C16:0) + KDO(2)-lipid (A) -> H2O + hepta-acylated KDO(2)-lipid (A)  (extracellular space)
   Genes: KPN_00655

38. sedoheptulose 7-phosphate isomerase, EC 5.3.1.28
   Sedoheptulose 7-phosphate -> D-Glycero-D-manno-heptose 7-phosphate  (cytosol)
   Genes: KPN_00236

39. D-glycero-D-manno-heptose 7-phosphate kinase
   ATP(4-) + D-Glycero-D-manno-heptose 7-phosphate -> H+ + ADP + D-Glycero-D-manno-heptose 1,7-bisphosphate  (cytosol)
   Genes: KPN_03453

40. D-glycero-D-manno-heptose 1,7-bisphosphate phosphatase
   H2O + D-Glycero-D-manno-heptose 1,7-bisphosphate -> phosphate + D-Glycero-D-manno-heptose 1-phosphate  (cytosol)
   Genes: KPN_00214

41. D-glycero-D-manno-hepose 1-phosphate adenyltransferase, EC 2.7.7.70
   H+ + ATP(4-) + D-Glycero-D-manno-heptose 1-phosphate -> Diphosphate + ADP-D-glycero-D-manno-heptose  (cytosol)
   Genes: KPN_03453

42. ADP-D-glycero-D-manno-heptose epimerase, EC 5.1.3.20
   ADP-D-glycero-D-manno-heptose -> ADP-L-glycero-D-manno-heptose  (cytosol)
   Genes: KPN_03963

43. heptosyltransferase III (LPS core synthesis)
   ADP-L-glycero-D-manno-heptose + phospho-heptosyl-heptosyl-kdo2-lipidA -> H+ + ADP + heptosyl-phospho-heptosyl-heptosyl-kdo2-lipidA  (cytosol)
   Genes: KPN_03968

Subsystem: Lipopolysaccharide Biosynthesis / Recycling